Fatty acid synthesis in Cryptosporidium hominis
Subsystem of all_models_refined (auz107/DS_Lab), a genome-scale metabolic model of Cryptosporidium hominis. It holds 16 reactions.
The model file names no subsystems; reactions are grouped by the subsystem or pathway that their identifiers have in BiGG, VMH, KEGG or MetaCyc, so a group may be only a fragment of its pathway.

- ATP C10H12N5O13P3 + CoA + Tetradecanoate (n-C14:0) -> AMP C10H12N5O7P + Diphosphate + Tetradecanoyl-CoA (n-C14:0CoA) in the cytosol. R_FACOAL140i, no gene assigned.
- ATP C10H12N5O13P3 + CoA + Hexadecanoate (n-C16:0) -> AMP C10H12N5O7P + Diphosphate + Palmitoyl-CoA (n-C16:0CoA) in the cytosol. R_FACOAL160i, no gene assigned.
- 14 H+ + 10 NADPH + 5 Malonyl CoA C24H33N7O19P3S + Isobutyryl-CoA -> 4 H2O + 5 CO2 + 10 NADP+ + 6 CoA + Fatty acid (Iso-C14:0) in the cytosol. B-ketoacyl synthetase (Iso-C14:0) (EC 2.3.1.41), no gene assigned.
- 16 H+ + 6 Malonyl CoA C24H33N7O19P3S + 2-Methylbutanoyl-CoA + 1nadph -> 5 H2O + 6 CO2 + 7 CoA + Fatty acid (Anteiso-C17:1) + 1nadp in the cytosol. B-ketoacyl synthetase (Anteiso-C17:1) (EC 2.3.1.41), no gene assigned.
- 17 H+ + 12 NADPH + 6 Malonyl CoA C24H33N7O19P3S + Isovaleryl-CoA -> 5 H2O + 6 CO2 + 12 NADP+ + 7 CoA + Fatty acid (Iso-C17:0) in the cytosol. B-ketoacyl synthetase (Iso-C17:0) (EC 2.3.1.41), no gene assigned.
- 17 H+ + 12 NADPH + 6 Malonyl CoA C24H33N7O19P3S + 2-Methylbutanoyl-CoA -> 5 H2O + 6 CO2 + 12 NADP+ + 7 CoA + Fatty acid (Anteiso-C17:0) in the cytosol. B-ketoacyl synthetase (Anteiso-C17:0) (EC 2.3.1.41), no gene assigned.
- 23 H+ + 16 NADPH + Acetyl-CoA + 8 Malonyl CoA C24H33N7O19P3S -> 7 H2O + 8 CO2 + 16 NADP+ + 9 CoA + Octadecanoate (n-C18:0) in the cytosol. B-ketoacyl synthetase (octadecanoate) (EC 2.3.1.41), no gene assigned.
- ATP C10H12N5O13P3 + CoA + Octadecanoate (n-C18:0) -> AMP C10H12N5O7P + Diphosphate + Stearoyl-CoA (n-C18:0CoA) in the cytosol. R_FACOAL180i, no gene assigned.
- 22 H+ + 15 NADPH + Acetyl-CoA + 8 Malonyl CoA C24H33N7O19P3S -> 7 H2O + 8 CO2 + 15 NADP+ + 9 CoA + Octadecenoate (n-C18:1) in the cytosol. B-ketoacyl synthetase (n-C18:1), no gene assigned.
- ATP C10H12N5O13P3 + CoA + Octadecenoate (n-C18:1) -> AMP C10H12N5O7P + Diphosphate + Octadecenoyl-CoA (n-C18:1CoA) in the cytosol. R_FACOAL181i, no gene assigned.
- 14 H+ + 10 NADPH + 5 Malonyl CoA C24H33N7O19P3S + Isovaleryl-CoA -> 4 H2O + 5 CO2 + 10 NADP+ + 6 CoA + Fatty acid (Iso-C15:0) in the cytosol. B-ketoacyl synthetase (Iso-C15:0) (EC 2.3.1.41), no gene assigned.
- 14 H+ + 10 NADPH + 5 Malonyl CoA C24H33N7O19P3S + 2-Methylbutanoyl-CoA -> 4 H2O + 5 CO2 + 10 NADP+ + 6 CoA + Fatty acid (Anteiso-C15:0) in the cytosol. B-ketoacyl synthetase (Anteiso-C15:0) (EC 2.3.1.41), no gene assigned.
- 16 H+ + 6 Malonyl CoA C24H33N7O19P3S + Isobutyryl-CoA + 1nadph -> 5 H2O + 6 CO2 + 7 CoA + Fatty acid (Iso-C16:1) + 1nadp in the cytosol. B-ketoacyl synthetase (Iso-C16:1) (EC 2.3.1.41), no gene assigned.
- 17 H+ + 12 NADPH + 6 Malonyl CoA C24H33N7O19P3S + Isobutyryl-CoA -> 5 H2O + 6 CO2 + 12 NADP+ + 7 CoA + Fatty acid (iso-C16:0) in the cytosol. B-ketoacyl synthetase (Iso-C16:0) (EC 2.3.1.41), no gene assigned.
- 19 H+ + 13 NADPH + Acetyl-CoA + 7 Malonyl CoA C24H33N7O19P3S -> 6 H2O + 7 CO2 + 13 NADP+ + 8 CoA + Hexadecenoate (n-C16:1) in the cytosol. B-ketoacyl synthetase (n-C16:1), no gene assigned.
- 16 H+ + 6 Malonyl CoA C24H33N7O19P3S + Isovaleryl-CoA + 1nadph -> 5 H2O + 6 CO2 + 7 CoA + Fatty acid (Iso-C17:1) + 1nadp in the cytosol. B-ketoacyl synthetase (Iso-C17:1) (EC 2.3.1.41), no gene assigned.